Reactions with no subsystem in Zobellia galactanivorans (part 3 of 3)
Subsystem of Zobellia_galactanivorans_SEED_model (sandialabs/RetSynth), a genome-scale metabolic model of Zobellia galactanivorans. It holds 317 reactions and 244 genes.

reaction | equation | compartment | EC | gene rule | PMID
rxn08297_c0: diacylglycerol kinase (n-C16:0) | ATP + 1,2-Diacyl-sn-glycerol dihexadecanoyl <-> 1,2-dihexadecanoyl-sn-glycerol 3-phosphate + ADP | cytosol_0 | 2.7.1.107 | kb|g.27051.CDS.4291 | -
rxn09147_c0: Phospholipase A2 (phosphatidate, n-C16:0) (periplasm) | H2O + 1,2-dihexadecanoyl-sn-glycerol 3-phosphate <-> H+ + 1-hexadecanoyl-sn-glycerol 3-phosphate + Palmitate | cytosol_0 | 3.1.1.4 | kb|g.27051.CDS.3774 | -
rxn09161_c0: Phospholipase A2 (phosphatidylglycerol, n-C16:0) (periplasm) | Phosphatidylglycerol dihexadecanoyl + H2O <-> 1-Acyl-sn-glycero-3-phosphoglycerol hexadecanoyl + H+ + Palmitate | cytosol_0 | 3.1.1.4 | kb|g.27051.CDS.3774 | -
rxn09133_c0: Phospholipase A1 (phosphatidylethanolamine, n-C16:0) (periplasm) | phosphatidylethanolamine dihexadecanoyl + H2O <-> 2-Acyl-sn-glycero-3-phosphoethanolamine (n-C16:0) + H+ + Palmitate | cytosol_0 | 3.1.1.32 | kb|g.27051.CDS.3774 | -
rxn09140_c0: Phospholipase A1 (phosphatidylglycerol, n-C16:0) (periplasm) | Phosphatidylglycerol dihexadecanoyl + H2O <-> H+ + Palmitate + 2-Acyl-sn-glycero-3-phosphoglycerol hexadecanoyl | cytosol_0 | 3.1.1.32 | kb|g.27051.CDS.3774 | -
rxn09154_c0: Phospholipase A2 (phosphatidylethanolamine, n-C16:0) (periplasm) | phosphatidylethanolamine dihexadecanoyl + H2O <-> H+ + Palmitate + 1-Acyl-sn-glycero-3-phosphoethanolamine hexadecanoyl | cytosol_0 | 3.1.1.4 | kb|g.27051.CDS.3774 | -
rxn09126_c0: Phospholipase A1 (phosphatidate, n-C16:0) (periplasm) | H2O + 1,2-dihexadecanoyl-sn-glycerol 3-phosphate <-> 2-hexadecanoyl-sn-glycerol 3-phosphate + H+ + Palmitate | cytosol_0 | 3.1.1.32 | kb|g.27051.CDS.3774 | -
rxn10211_c0: palmitoyl-1-acylglycerol-3-phosphate O-acyltransferase | Palmitoyl-CoA + 1-hexadecanoyl-sn-glycerol 3-phosphate -> 1,2-dihexadecanoyl-sn-glycerol 3-phosphate + CoA | cytosol_0 | 2.3.1.51 | kb|g.27051.CDS.1062 or kb|g.27051.CDS.1536 | -
rxn08309_c0: CDP-diacylglycerol synthetase (n-C16:0) | 1,2-dihexadecanoyl-sn-glycerol 3-phosphate + CTP <-> PPi + CDP-1,2-dihexadecanoylglycerol | cytosol_0 | 2.7.7.41 | kb|g.27051.CDS.552 | -
rxn09208_c0: Phosphatidylserine syntase (n-C16:0) | L-Serine + CDP-1,2-dihexadecanoylglycerol -> H+ + phosphatidylserine dihexadecanoyl + CMP | cytosol_0 | 2.7.8.8 | kb|g.27051.CDS.2663 | -
rxn09200_c0: Phosphatidylserine decarboxylase (n-C16:0) | 2 H+ + phosphatidylserine dihexadecanoyl <-> phosphatidylethanolamine dihexadecanoyl + CO2 | cytosol_0 | 4.1.1.65 | kb|g.27051.CDS.371 | -
rxn08086_c0: 1-hexadecanoyl-sn-glycerol 3-phosphate O-acyltransferase (n-C16:0) | 1-hexadecanoyl-sn-glycerol 3-phosphate + Palmitoyl-ACP -> ACP + 1,2-dihexadecanoyl-sn-glycerol 3-phosphate | cytosol_0 | 2.3.1.51 | kb|g.27051.CDS.1062 or kb|g.27051.CDS.1536 | -
rxn05460_c0: 3-Oxooctodecanoyl-ACP:malonyl-[acyl-carrier-protein] C-acyltransferase (decarboxylating) | H+ + hexadecanoyl-acp + Malonyl-acyl-carrierprotein- -> ACP + CO2 + 3-Oxooctodecanoyl-ACP | cytosol_0 | 2.3.1.0 | (kb|g.27051.CDS.2287 or kb|g.27051.CDS.769 or kb|g.27051.CDS.4358 or kb|g.27051.CDS.1137) and (kb|g.27051.CDS.1443 or kb|g.27051.CDS.4452 or kb|g.27051.CDS.1404 or kb|g.27051.CDS.2553 or kb|g.27051.CDS.2711) | -
rxn05461_c0: 3-Hydroxyoctodecanoyl-ACP:NADP+ oxidoreductase | H+ + 3-Oxooctodecanoyl-ACP + NADPH <-> NADP + 3-Hydroxyoctodecanoyl-ACP | cytosol_0 | 1.1.1.0 | kb|g.27051.CDS.4655 or kb|g.27051.CDS.2466 or kb|g.27051.CDS.1457 or kb|g.27051.CDS.1962 or kb|g.27051.CDS.4389 or kb|g.27051.CDS.450 or kb|g.27051.CDS.519 or kb|g.27051.CDS.2975 or kb|g.27051.CDS.4449 or kb|g.27051.CDS.2367 or kb|g.27051.CDS.3846 or kb|g.27051.CDS.4384 or kb|g.27051.CDS.1027 or kb|g.27051.CDS.2272 or kb|g.27051.CDS.3809 or kb|g.27051.CDS.357 or kb|g.27051.CDS.3957 | -
rxn10060_c0: NAD kinase (dTTP) | TTP + NAD <-> NADP + dTDP | cytosol_0 | 2.7.1.23 | kb|g.27051.CDS.2670 | -
rxn05249_c0: FACOAL150(ISO) | H+ + ATP + CoA + fa3 -> AMP + PPi + fa3coa | cytosol_0 | 6.2.1.3 | kb|g.27051.CDS.38 or kb|g.27051.CDS.62 | -
rxn13782_c0: Protein biosynthesis | -> Protein biosynthesis | cytosol_0 | - | kb|g.27051.CDS.254 and kb|g.27051.CDS.2411 and kb|g.27051.CDS.2731 and kb|g.27051.CDS.2111 and kb|g.27051.CDS.2230 and kb|g.27051.CDS.805 and kb|g.27051.CDS.2368 and kb|g.27051.CDS.2847 and kb|g.27051.CDS.2322 and kb|g.27051.CDS.2096 and kb|g.27051.CDS.677 and kb|g.27051.CDS.2905 and kb|g.27051.CDS.2005 and kb|g.27051.CDS.1205 and kb|g.27051.CDS.4242 and (kb|g.27051.CDS.1752 or kb|g.27051.CDS.1882) and kb|g.27051.CDS.2175 and kb|g.27051.CDS.2768 and kb|g.27051.CDS.1527 and kb|g.27051.CDS.2420 and kb|g.27051.CDS.231 and unknown gene and kb|g.27051.CDS.1601 and unknown gene and kb|g.27051.CDS.1236 and unknown gene and kb|g.27051.CDS.2269 and kb|g.27051.CDS.3383 and kb|g.27051.CDS.1196 and kb|g.27051.CDS.2136 and unknown gene and kb|g.27051.CDS.2191 and kb|g.27051.CDS.2054 and kb|g.27051.CDS.59 and kb|g.27051.CDS.139 and unknown gene and kb|g.27051.CDS.2973 and kb|g.27051.CDS.1470 and kb|g.27051.CDS.2980 and kb|g.27051.CDS.2080 and kb|g.27051.CDS.2604 and unknown genes and kb|g.27051.CDS.940 and kb|g.27051.CDS.2858 and kb|g.27051.CDS.2417 and kb|g.27051.CDS.1782 and kb|g.27051.CDS.2416 and kb|g.27051.CDS.2917 and kb|g.27051.CDS.2509 and kb|g.27051.CDS.2415 and kb|g.27051.CDS.2871 and unknown gene and kb|g.27051.CDS.2091 and kb|g.27051.CDS.988 and kb|g.27051.CDS.656 and kb|g.27051.CDS.1434 and unknown gene and kb|g.27051.CDS.881 and kb|g.27051.CDS.654 and kb|g.27051.CDS.2202 and kb|g.27051.CDS.79 and kb|g.27051.CDS.2705 and kb|g.27051.CDS.2423 and kb|g.27051.CDS.2070 and unknown gene and kb|g.27051.CDS.2852 and kb|g.27051.CDS.471 and kb|g.27051.CDS.941 and kb|g.27051.CDS.2024 and kb|g.27051.CDS.2907 and kb|g.27051.CDS.281 and unknown gene and kb|g.27051.CDS.334 and kb|g.27051.CDS.2950 and kb|g.27051.CDS.2524 and kb|g.27051.CDS.1250 | -
rxn05464_c0: trans-Octodec-2-enoyl-ACP:NAD+ oxidoreductase (A-specific) | H+ + NADH + trans-Octodec-2-enoyl-ACP -> Octodecanoyl-ACP + NAD | cytosol_0 | 1.3.1.0 | kb|g.27051.CDS.4128 | -
rxn02113_c0: 2-Acetolactate carboxy-lyase | H+ + ALCTT -> CO2 + ACTN | cytosol_0 | 4.1.1.5 | kb|g.27051.CDS.4391 | -
rxn08298_c0: diacylglycerol kinase (n-C16:1) | ATP + 1,2-Diacyl-sn-glycerol dihexadec-9-enoyl <-> ADP + 1,2-dihexadec-9-enoyl-sn-glycerol 3-phosphate | cytosol_0 | 2.7.1.107 | kb|g.27051.CDS.4291 | -
rxn09148_c0: Phospholipase A2 (phosphatidate, n-C16:1) (periplasm) | H2O + 1,2-dihexadec-9-enoyl-sn-glycerol 3-phosphate <-> H+ + hexadecenoate + 1-hexadec-9-enoyl-sn-glycerol 3-phosphate | cytosol_0 | 3.1.1.4 | kb|g.27051.CDS.3774 | -
rxn09134_c0: Phospholipase A1 (phosphatidylethanolamine, n-C16:1) (periplasm) | H2O + phosphatidylethanolamine dihexadec-9enoyl <-> H+ + 2-Acyl-sn-glycero-3-phosphoethanolamine hexadec-9-enoyl + hexadecenoate | cytosol_0 | 3.1.1.32 | kb|g.27051.CDS.3774 | -
rxn09127_c0: Phospholipase A1 (phosphatidate, n-C16:1) (periplasm) | H2O + 1,2-dihexadec-9-enoyl-sn-glycerol 3-phosphate <-> H+ + hexadecenoate + 2-hexadec-9-enoyl-sn-glycerol 3-phosphate | cytosol_0 | 3.1.1.32 | kb|g.27051.CDS.3774 | -
rxn09141_c0: Phospholipase A1 (phosphatidylglycerol, n-C16:1) (periplasm) | Phosphatidylglycerol dihexadec-9-enoyl + H2O <-> H+ + hexadecenoate + 2-Acyl-sn-glycero-3-phosphoglycerol hexadec-9-enoyl | cytosol_0 | 3.1.1.32 | kb|g.27051.CDS.3774 | -
rxn09450_c0: fatty-acid--CoA ligase (hexadecenoate), peroxisomal | H+ + ATP + hexadecenoate + CoA -> Hexadecenoyl-CoA + AMP + PPi | cytosol_0 | 6.2.1.3 | kb|g.27051.CDS.38 or kb|g.27051.CDS.62 | -
rxn09155_c0: Phospholipase A2 (phosphatidylethanolamine, n-C16:1) (periplasm) | H2O + phosphatidylethanolamine dihexadec-9enoyl <-> H+ + hexadecenoate + 1-Acyl-sn-glycero-3-phosphoethanolamine hexadec-9-enoyl | cytosol_0 | 3.1.1.4 | kb|g.27051.CDS.3774 | -
rxn09162_c0: Phospholipase A2 (phosphatidylglycerol, n-C16:1) (periplasm) | Phosphatidylglycerol dihexadec-9-enoyl + H2O <-> 1-Acyl-sn-glycero-3-phosphoglycerol hexadec-9-enoyl + H+ + hexadecenoate | cytosol_0 | 3.1.1.4 | kb|g.27051.CDS.3774 | -
rxn08087_c0: 1-hexadec-7-enoyl-sn-glycerol 3-phosphate O-acyltransferase (n-C16:1) | Hexadecenoyl-ACP + 1-hexadec-9-enoyl-sn-glycerol 3-phosphate -> ACP + 1,2-dihexadec-9-enoyl-sn-glycerol 3-phosphate | cytosol_0 | 2.3.1.51 | kb|g.27051.CDS.1062 or kb|g.27051.CDS.1536 | -
rxn08310_c0: CDP-diacylglycerol synthetase (n-C16:1) | 1,2-dihexadec-9-enoyl-sn-glycerol 3-phosphate + CTP <-> PPi + CDP-1,2-dihexadec-9-enoylglycerol | cytosol_0 | 2.7.7.41 | kb|g.27051.CDS.552 | -
rxn09209_c0: Phosphatidylserine syntase (n-C16:1) | L-Serine + CDP-1,2-dihexadec-9-enoylglycerol -> H+ + phosphatidylserine dihexadec-9-enoyl + CMP | cytosol_0 | 2.7.8.8 | kb|g.27051.CDS.2663 | -
rxn09201_c0: Phosphatidylserine decarboxylase (n-C16:1) | 2 H+ + phosphatidylserine dihexadec-9-enoyl <-> CO2 + phosphatidylethanolamine dihexadec-9enoyl | cytosol_0 | 4.1.1.65 | kb|g.27051.CDS.371 | -
rxn13783_c0: DNA replication | -> DNA replication | cytosol_0 | - | kb|g.27051.CDS.891 and kb|g.27051.CDS.2468 and kb|g.27051.CDS.104 and unknown genes and kb|g.27051.CDS.4687 and (kb|g.27051.CDS.1198 or kb|g.27051.CDS.2752) and unknown genes and (kb|g.27051.CDS.2539 or kb|g.27051.CDS.1359) and unknown gene and kb|g.27051.CDS.1815 and unknown gene and kb|g.27051.CDS.4569 and kb|g.27051.CDS.1343 and kb|g.27051.CDS.844 and kb|g.27051.CDS.741 and kb|g.27051.CDS.4652 and kb|g.27051.CDS.3484 and kb|g.27051.CDS.171 and unknown gene and kb|g.27051.CDS.4430 and kb|g.27051.CDS.4539 | -
rxn00953_c0: L-Serine hydro-lyase (adding homocysteine) | Homocysteine + L-Serine <-> H2O + Cystathionine | cytosol_0 | 4.2.1.22 | kb|g.27051.CDS.3488 or kb|g.27051.CDS.2338 | -
rxn10126_c0: succinate dehyrdogenase | Ubiquinone-8 + FADH2 -> FAD + Ubiquinol-8 | cytosol_0 | - | kb|g.27051.CDS.1745 and kb|g.27051.CDS.1581 | -
rxn06526_c0: NADPH:protein-disulfide oxidoreductase | NADP + Protein dithiol <-> Protein disulfide + H+ + NADPH | cytosol_0 | 1.8.1.8 | kb|g.27051.CDS.4414 | -
rxn09996_c0: teichuronic acid (n=45), unlinked, GalNAc-GlcA repeated | 45 UDP-N-acetyl-D-galactosamine + 45 UDPglucuronate <-> teichuronic acid (GlcA + GalNac, 45 repeating unit) + 45 UMP + 45 H+ + 45 UDP | cytosol_0 | - | unknown genes and kb|g.27051.CDS.1280 | -
rxn08615_c0: glycogen synthase (ADPGlc) | ADPglucose + glycogen(n-1) <-> ADP + Glycogen | cytosol_0 | 2.4.1.21 | kb|g.27051.CDS.2010 | -
rxn11932_c0: Nitrous-oxide:(acceptor) oxidoreductase (NO-forming) | 2 NO + H+ + Quinol <-> Chinone + H2O + Nitrous oxide | cytosol_0 | 1.7.99.7 | kb|g.27051.CDS.4679 | -
rxn11937_c0: Nitrogen:(NAD) oxidoreductase (N2O-forming) | NADH + Nitrous oxide -> H2O + N2 + NAD | cytosol_0 | 1.7.99.6 | kb|g.27051.CDS.2756 | -
rxn02187_c0: 2-Acetolactate methylmutase | ALCTT <-> 2-Oxo-3-hydroxyisovalerate | cytosol_0 | 5.4.99.3 | kb|g.27051.CDS.4049 | -
rxn03892_c0: PPTT | pendp + Isopentenyldiphosphate <-> all-trans-Hexaprenyl diphosphate + PPi | cytosol_0 | 2.5.1.33 | kb|g.27051.CDS.560 | -
rxn05250_c0: FACOAL160(ISO) | H+ + ATP + fa6 + CoA -> AMP + PPi + fa6coa | cytosol_0 | 6.2.1.3 | kb|g.27051.CDS.38 or kb|g.27051.CDS.62 | -
rxn09160_c0: Phospholipase A2 (phosphatidylglycerol, n-C14:1) (periplasm) | H2O + Phosphatidylglycerol ditetradec-7-enoyl -> H+ + 1-Acyl-sn-glycero-3-phosphoglycerol tetradec-7-enoyl + tetradecenoate | cytosol_0 | 3.1.1.4 | kb|g.27051.CDS.3774 | -
rxn01241_c0: Dihydrolipoamide:NAD+ oxidoreductase | Dihydrolipoamide + NAD <-> Lipoamide + H+ + NADH | cytosol_0 | 1.8.1.4 | kb|g.27051.CDS.212 or kb|g.27051.CDS.4668 or kb|g.27051.CDS.212 | -
rxn09240_c0: Sulfate adenyltransferase | ATP + Sulfate + H2O + GTP <-> APS + Phosphate + PPi + GDP | cytosol_0 | 2.7.7.4 | kb|g.27051.CDS.621 and kb|g.27051.CDS.766 | -
rxn05256_c0: APSPTi | APS + trdrd -> trdox + AMP + Sulfite | cytosol_0 | 1.8.4.10 | kb|g.27051.CDS.522 and unknown gene | -
rxn05902_c0: Hydrogen-sulfide:ferredoxin oxidoreductase | 3 Oxidizedferredoxin + 3 H2O + H2S <-> 7 H+ + 3 Reducedferredoxin + Sulfite | cytosol_0 | 1.8.7.1 | kb|g.27051.CDS.992 | -
rxn07438_c0: peptide-methionine:thioredoxin-disulfide S-oxidoreductase | trdox + H2O + Peptide-L-methionine <-> Peptide-L-methionine (R)-S-oxide + trdrd | cytosol_0 | 1.8.4.12 | kb|g.27051.CDS.915 or kb|g.27051.CDS.1179 | -
rxn05733_c0: cysteine synthase (Thiosulfate) | H2S2O3 + trdrd + O-Acetyl-L-serine -> trdox + L-Cysteine + Sulfite + Acetate | cytosol_0 | 2.5.1.47 | kb|g.27051.CDS.4467 | -
rxn09296_c0: hydrogen peroxide reductase (thioredoxin) | trdrd + H2O2 -> trdox + 2 H2O | cytosol_0 | 1.11.1.- | kb|g.27051.CDS.2862 or kb|g.27051.CDS.4669 | -
rxn13784_c0: RNA transcription | -> RNA transcription | cytosol_0 | - | kb|g.27051.CDS.2503 and (kb|g.27051.CDS.4459 or kb|g.27051.CDS.46) and kb|g.27051.CDS.1905 and unknown gene and kb|g.27051.CDS.2643 and unknown gene and kb|g.27051.CDS.508 and kb|g.27051.CDS.375 and kb|g.27051.CDS.260 and kb|g.27051.CDS.1512 and kb|g.27051.CDS.413 and kb|g.27051.CDS.311 and kb|g.27051.CDS.2443 | -
rxn05449_c0: 12-methyl-trans-tridec-2-enoyl-ACP:NAD+ oxidoreductase (A-specific) | H+ + NADH + 12-methyl-trans-tridec-2-enoyl-ACP -> 12-methyl-tridecanoyl-ACP + NAD | cytosol_0 | 1.3.1.0 | kb|g.27051.CDS.4128 | -
rxn05429_c0: 12-methyl-tridecanoyl-ACP:malonyl-[acyl-carrier-protein] C-acyltransferase (decarboxylating) | H+ + 12-methyl-tridecanoyl-ACP + Malonyl-acyl-carrierprotein- -> ACP + CO2 + 14-methyl-3-oxo-pentadecanoyl-ACP | cytosol_0 | 2.3.1.0 | (kb|g.27051.CDS.2287 or kb|g.27051.CDS.769 or kb|g.27051.CDS.4358 or kb|g.27051.CDS.1137) and (kb|g.27051.CDS.1443 or kb|g.27051.CDS.4452 or kb|g.27051.CDS.1404 or kb|g.27051.CDS.2553 or kb|g.27051.CDS.2711) | -
rxn05430_c0: 14-methyl-3-oxo-pentadecanoyl-ACP:NADP+ oxidoreductase | H+ + 14-methyl-3-oxo-pentadecanoyl-ACP + NADPH <-> NADP + 14-methyl-3-hydroxy-pentadecanoyl-ACP | cytosol_0 | 1.1.1.0 | kb|g.27051.CDS.4655 or kb|g.27051.CDS.2466 or kb|g.27051.CDS.1457 or kb|g.27051.CDS.1962 or kb|g.27051.CDS.4389 or kb|g.27051.CDS.450 or kb|g.27051.CDS.519 or kb|g.27051.CDS.2975 or kb|g.27051.CDS.4449 or kb|g.27051.CDS.2367 or kb|g.27051.CDS.3846 or kb|g.27051.CDS.4384 or kb|g.27051.CDS.1027 or kb|g.27051.CDS.2272 or kb|g.27051.CDS.3809 or kb|g.27051.CDS.357 or kb|g.27051.CDS.3957 | -
rxn05252_c0: FACOAL170(ISO) | H+ + ATP + CoA + fa11 -> AMP + fa11coa + PPi | cytosol_0 | 6.2.1.3 | kb|g.27051.CDS.38 or kb|g.27051.CDS.62 | -
rxn01133_c0: Acetyl-CoA:maltose O-acetyltransferase | Maltose + Acetyl-CoA -> Acetyl-maltose + CoA | cytosol_0 | 2.3.1.79 | kb|g.27051.CDS.3080 | -
rxn00973_c0: citrate hydro-lyase | Citrate <-> Isocitrate | cytosol_0 | 4.2.1.3 | unknown genes and kb|g.27051.CDS.2544 | -
rxn01819_c0: NG,NG-Dimethyl-L-arginine dimethylamidohydrolase | NG,NG-Dimethyl-L-arginine + H2O -> (CH3)2NH + Citrulline | cytosol_0 | 3.5.3.18 | kb|g.27051.CDS.2819 | -
rxn08792_c0: L-Lactate dehydrogenase (ubiquinone) | Ubiquinone-8 + L-Lactate -> Ubiquinol-8 + Pyruvate | cytosol_0 | 1.1.2.3 | kb|g.27051.CDS.3788 or kb|g.27051.CDS.3268 | -
rxn05445_c0: 4-methyl-trans-pent-2-enoyl-ACP:NAD+ oxidoreductase (A-specific) | H+ + NADH + 4-methyl-trans-pent-2-enoyl-ACP -> NAD + 4-methyl-pentanoyl-ACP | cytosol_0 | 1.3.1.0 | kb|g.27051.CDS.4128 | -
rxn05413_c0: 4-methyl-pentanoyl-ACP:malonyl-[acyl-carrier-protein] C-acyltransferase (decarboxylating) | H+ + Malonyl-acyl-carrierprotein- + 4-methyl-pentanoyl-ACP -> 6-methyl-3-oxo-heptanoyl-ACP + ACP + CO2 | cytosol_0 | 2.3.1.0 | (kb|g.27051.CDS.2287 or kb|g.27051.CDS.769 or kb|g.27051.CDS.4358 or kb|g.27051.CDS.1137) and (kb|g.27051.CDS.1443 or kb|g.27051.CDS.4452 or kb|g.27051.CDS.1404 or kb|g.27051.CDS.2553 or kb|g.27051.CDS.2711) | -
rxn05414_c0: 6-methyl-3-oxo-heptanoyl-ACP:NADP+ oxidoreductase | 6-methyl-3-oxo-heptanoyl-ACP + H+ + NADPH <-> NADP + 6-methyl-3-hydroxy-heptanoyl-ACP | cytosol_0 | 1.1.1.0 | kb|g.27051.CDS.4655 or kb|g.27051.CDS.2466 or kb|g.27051.CDS.1457 or kb|g.27051.CDS.1962 or kb|g.27051.CDS.4389 or kb|g.27051.CDS.450 or kb|g.27051.CDS.519 or kb|g.27051.CDS.2975 or kb|g.27051.CDS.4449 or kb|g.27051.CDS.2367 or kb|g.27051.CDS.3846 or kb|g.27051.CDS.4384 or kb|g.27051.CDS.1027 or kb|g.27051.CDS.2272 or kb|g.27051.CDS.3809 or kb|g.27051.CDS.357 or kb|g.27051.CDS.3957 | -
rxn05247_c0: FACOAL140(ISO) | H+ + ATP + fa1 + CoA -> AMP + PPi + fa1coa | cytosol_0 | 6.2.1.3 | kb|g.27051.CDS.38 or kb|g.27051.CDS.62 | -
rxn05446_c0: 6-methyl-trans-hept-2-enoyl-ACP:NAD+ oxidoreductase (A-specific) | H+ + 6-methyl-trans-hept-2-enoyl-ACP + NADH -> NAD + 6-methyl-heptanoyl-ACP | cytosol_0 | 1.3.1.0 | kb|g.27051.CDS.4128 | -
rxn05417_c0: 6-methyl-heptanoyl-ACP:malonyl-[acyl-carrier-protein] C-acyltransferase (decarboxylating) | H+ + Malonyl-acyl-carrierprotein- + 6-methyl-heptanoyl-ACP -> 8-methyl-3-oxo-nonanoyl-ACP + ACP + CO2 | cytosol_0 | 2.3.1.0 | (kb|g.27051.CDS.2287 or kb|g.27051.CDS.769 or kb|g.27051.CDS.4358 or kb|g.27051.CDS.1137) and (kb|g.27051.CDS.1443 or kb|g.27051.CDS.4452 or kb|g.27051.CDS.1404 or kb|g.27051.CDS.2553 or kb|g.27051.CDS.2711) | -
rxn05418_c0: 8-methyl-3-oxo-nonanoyl-ACP:NADP+ oxidoreductase | 8-methyl-3-oxo-nonanoyl-ACP + H+ + NADPH <-> 8-methyl-3-hydroxy-nonanoyl-ACP + NADP | cytosol_0 | 1.1.1.0 | kb|g.27051.CDS.4655 or kb|g.27051.CDS.2466 or kb|g.27051.CDS.1457 or kb|g.27051.CDS.1962 or kb|g.27051.CDS.4389 or kb|g.27051.CDS.450 or kb|g.27051.CDS.519 or kb|g.27051.CDS.2975 or kb|g.27051.CDS.4449 or kb|g.27051.CDS.2367 or kb|g.27051.CDS.3846 or kb|g.27051.CDS.4384 or kb|g.27051.CDS.1027 or kb|g.27051.CDS.2272 or kb|g.27051.CDS.3809 or kb|g.27051.CDS.357 or kb|g.27051.CDS.3957 | -
rxn08296_c0: diacylglycerol kinase (n-C14:1) | 1,2-Diacyl-sn-glycerol ditetradec-7-enoyl + ATP <-> ADP + 1,2-ditetradec-7-enoyl-sn-glycerol 3-phosphate | cytosol_0 | 2.7.1.107 | kb|g.27051.CDS.4291 | -
rxn09125_c0: Phospholipase A1 (phosphatidate, n-C14:1) (periplasm) | H2O + 1,2-ditetradec-7-enoyl-sn-glycerol 3-phosphate -> H+ + 2-tetradec-7-enoyl-sn-glycerol 3-phosphate + tetradecenoate | cytosol_0 | 3.1.1.32 | kb|g.27051.CDS.3774 | -
rxn08308_c0: CDP-diacylglycerol synthetase (n-C14:1) | 1,2-ditetradec-7-enoyl-sn-glycerol 3-phosphate + CTP <-> PPi + CDP-1,2-ditetradec-7-enoylglycerol | cytosol_0 | 2.7.7.41 | kb|g.27051.CDS.552 | -
rxn09207_c0: Phosphatidylserine syntase (n-C14:1) | L-Serine + CDP-1,2-ditetradec-7-enoylglycerol -> H+ + phosphatidylserine ditetradec-7-enoyl + CMP | cytosol_0 | 2.7.8.8 | kb|g.27051.CDS.2663 | -
rxn09199_c0: Phosphatidylserine decarboxylase (n-C14:1) | 2 H+ + phosphatidylserine ditetradec-7-enoyl <-> phosphatidylethanolamine ditetradec-7-enoyl + CO2 | cytosol_0 | 4.1.1.65 | kb|g.27051.CDS.371 | -
rxn09153_c0: Phospholipase A2 (phosphatidylethanolamine, n-C14:1) (periplasm) | H2O + phosphatidylethanolamine ditetradec-7-enoyl -> H+ + 1-Acyl-sn-glycero-3-phosphoethanolamine tetradec-7-enoyl + tetradecenoate | cytosol_0 | 3.1.1.4 | kb|g.27051.CDS.3774 | -
rxn09132_c0: Phospholipase A1 (phosphatidylethanolamine, n-C14:1) (periplasm) | H2O + phosphatidylethanolamine ditetradec-7-enoyl -> H+ + 2-Acyl-sn-glycero-3-phosphoethanolamine tetradec-7-enoyl + tetradecenoate | cytosol_0 | 3.1.1.32 | kb|g.27051.CDS.3774 | -
rxn09146_c0: Phospholipase A2 (phosphatidate, n-C14:1) (periplasm) | H2O + 1,2-ditetradec-7-enoyl-sn-glycerol 3-phosphate -> H+ + 1-tetradec-7-enoyl-sn-glycerol 3-phosphate + tetradecenoate | cytosol_0 | 3.1.1.4 | kb|g.27051.CDS.3774 | -
rxn08085_c0: 1-tetradec-7-enoyl-sn-glycerol 3-phosphate O-acyltransferase (n-C14:1) | Tetradecenoyl-ACP + 1-tetradec-7-enoyl-sn-glycerol 3-phosphate -> ACP + 1,2-ditetradec-7-enoyl-sn-glycerol 3-phosphate | cytosol_0 | 2.3.1.51 | kb|g.27051.CDS.1062 or kb|g.27051.CDS.1536 | -
rxn01285_c0: R Tartrate carboxy lyase | H+ + Tartrate -> CO2 + Glycerate | cytosol_0 | 4.1.1.73 | kb|g.27051.CDS.3685 and kb|g.27051.CDS.3685 | -
rxn09562_c0: guanylate kinase (GMP:dATP) | GMP + dATP <-> dADP + GDP | cytosol_0 | 2.7.4.8 | kb|g.27051.CDS.1152 | -
rxn05248_c0: FACOAL150(anteiso) | H+ + ATP + fa4 + CoA -> AMP + fa4coa + PPi | cytosol_0 | 6.2.1.3 | kb|g.27051.CDS.38 or kb|g.27051.CDS.62 | -
rxn10052_c0: adenylate kinase (Inorganic triphosphate) | H+ + AMP + Triphosphate <-> PPi + ADP | cytosol_0 | 2.7.4.3 | kb|g.27051.CDS.2285 | -
rxn03236_c0: 4a-hydroxytetrahydrobiopterin hydro-lyase | 4a-Hydroxytetrahydrobiopterin <-> Dihydrobiopterin + H2O | cytosol_0 | 4.2.1.96 | kb|g.27051.CDS.307 | -
rxn05251_c0: FACOAL170(anteiso) | H+ + ATP + fa12 + CoA -> fa12coa + AMP + PPi | cytosol_0 | 6.2.1.3 | kb|g.27051.CDS.38 or kb|g.27051.CDS.62 | -
rxn01480_c0: 3-Hydroxy-2-methylpropanoate:NAD+ oxidoreductase | 3-Hydroxyisobutyrate + NAD <-> H+ + 3-Oxo-2-methylpropanoate + NADH | cytosol_0 | 1.1.1.35 | kb|g.27051.CDS.622 | -
rxn05735_c0: aldehyde dehydrogenase (aminoacetaldehyde, NAD) | H2O + NAD + Aminoacetaldehyde -> 2 H+ + NADH + Glycine | cytosol_0 | - | kb|g.27051.CDS.4672 or kb|g.27051.CDS.3175 or kb|g.27051.CDS.2478 | -
rxn12638_c0: aminopeptidase | gly-pro-L + H2O -> H+ + L-Proline + Glycine | cytosol_0 | - | (kb|g.27051.CDS.1323 or kb|g.27051.CDS.3816) or (kb|g.27051.CDS.2121 or kb|g.27051.CDS.1714) or kb|g.27051.CDS.30 | -
rxn12643_c0: aminopeptidase | H2O + Ala-Leu -> L-Leucine + L-Alanine | cytosol_0 | 3.4.13.18 | (kb|g.27051.CDS.1323 or kb|g.27051.CDS.3816) or (kb|g.27051.CDS.2121 or kb|g.27051.CDS.1714) or kb|g.27051.CDS.30 | -
rxn05447_c0: 8-methyl-trans-non-2-enoyl-ACP:NAD+ oxidoreductase (A-specific) | 8-methyl-trans-non-2-enoyl-ACP + H+ + NADH -> 8-methyl-nonanoyl-ACP + NAD | cytosol_0 | 1.3.1.0 | kb|g.27051.CDS.4128 | -
rxn05421_c0: 8-methyl-nonanoyl-ACP:malonyl-[acyl-carrier-protein] C-acyltransferase (decarboxylating) | 8-methyl-nonanoyl-ACP + H+ + Malonyl-acyl-carrierprotein- -> ACP + 10-methyl-3-oxo-undecanoyl-ACP + CO2 | cytosol_0 | 2.3.1.0 | (kb|g.27051.CDS.2287 or kb|g.27051.CDS.769 or kb|g.27051.CDS.4358 or kb|g.27051.CDS.1137) and (kb|g.27051.CDS.1443 or kb|g.27051.CDS.4452 or kb|g.27051.CDS.1404 or kb|g.27051.CDS.2553 or kb|g.27051.CDS.2711) | -
rxn05422_c0: 10-methyl-3-oxo-undecanoyl-ACP:NADP+ oxidoreductase | H+ + 10-methyl-3-oxo-undecanoyl-ACP + NADPH <-> NADP + 10-methyl-3-hydroxy-undecanoyl-ACP | cytosol_0 | 1.1.1.0 | kb|g.27051.CDS.4655 or kb|g.27051.CDS.2466 or kb|g.27051.CDS.1457 or kb|g.27051.CDS.1962 or kb|g.27051.CDS.4389 or kb|g.27051.CDS.450 or kb|g.27051.CDS.519 or kb|g.27051.CDS.2975 or kb|g.27051.CDS.4449 or kb|g.27051.CDS.2367 or kb|g.27051.CDS.3846 or kb|g.27051.CDS.4384 or kb|g.27051.CDS.1027 or kb|g.27051.CDS.2272 or kb|g.27051.CDS.3809 or kb|g.27051.CDS.357 or kb|g.27051.CDS.3957 | -
rxn09139_c0: Phospholipase A1 (phosphatidylglycerol, n-C14:1) (periplasm) | H2O + Phosphatidylglycerol ditetradec-7-enoyl -> H+ + 2-Acyl-sn-glycero-3-phosphoglycerol tetradec-7-enoyl + tetradecenoate | cytosol_0 | 3.1.1.32 | kb|g.27051.CDS.3774 | -
rxn05450_c0: 14-methyl-trans-pentadec-2-enoyl-ACP:NAD+ oxidoreductase (A-specific) | 14-methyl-trans-pentadec-2-enoyl-ACP + H+ + NADH -> 14-methyl-pentadecanoyl-ACP + NAD | cytosol_0 | 1.3.1.0 | kb|g.27051.CDS.4128 | -
rxn00058_c0: Ferrocytochrome-c:oxygen oxidoreductase | 4 H+ + 4 Cytochrome c2+ + O2 <-> 2 H2O + 4 Cytochrome c3+ | cytosol_0 | 1.9.3.1 | kb|g.27051.CDS.2050 or kb|g.27051.CDS.2148 or kb|g.27051.CDS.2317 or kb|g.27051.CDS.2761 or kb|g.27051.CDS.2126 or kb|g.27051.CDS.2126 or kb|g.27051.CDS.2133 | -
rxn02268_c0: (S)-2-methylbutanoyl-CoA:oxygen 2,3-oxidoreductase | 2 2-Methylbutyryl-CoA + O2 -> 2 H2O + 2 Tiglyl-CoA | cytosol_0 | 1.3.99.2 | kb|g.27051.CDS.178 or kb|g.27051.CDS.704 or kb|g.27051.CDS.671 | -
rxn04132_c0: rxn04132 | H2O + 5-Hydroxyisourate -> CO2 + (R)-Allantoin | cytosol_0 | - | unknown gene | -
rxn04133_c0: rxn04133 | H2O + 5-Hydroxyisourate -> Allantoin + CO2 | cytosol_0 | - | unknown gene | -
rxn12224_c0: 2-octaprenyl-6-methoxyphenol hydroxylase | 2-Octaprenyl-6-methoxyphenol + O2 -> H2O + 2-Octaprenyl-6-methoxy-1,4-benzoquinone | cytosol_0 | - | unknown gene | -
rxn00703_c0: alpha-D-Glucose-1-phosphate:alpha-D-glucose-1-phosphate | 2 H+ + Maltose + 2 Phosphate -> H2O + 2 Glucose-1-phosphate | cytosol_0 | 2.4.1.139 | unknown gene | -
rxn08708_c0: LPS heptose kinase I (LPS core synthesis) | ATP + heptosyl-heptosyl-kdo2-lipidA -> ADP + phospho-heptosyl-heptosyl-kdo2-lipidA | cytosol_0 | 2.7.-.- | unknown gene | -
rxn08712_c0: heptosyltransferase III (LPS core synthesis) | ADP-L-glycero-D-manno-heptose + phospho-heptosyl-heptosyl-kdo2-lipidA -> heptosyl-phospho-heptosyl-heptosyl-kdo2-lipidA + ADP | cytosol_0 | 2.4.1.- | unknown gene | -
rxn08709_c0: LPS heptose kinase II (LPS core synthesis) | ATP + heptosyl-phospho-heptosyl-heptosyl-kdo2-lipidA -> phospho-heptosyl-phospho-heptosyl-heptosyl-kdo2-lipidA + ADP | cytosol_0 | - | unknown gene | -
rxn08954_c0: 3-deoxy-D-manno-octulosonic acid transferase III (LPS core biosynthesis) | phospho-heptosyl-phospho-heptosyl-heptosyl-kdo2-lipidA + CMP-KDO -> kdo-phospho-heptosyl-phospho-heptosyl-heptosyl-kdo2-lipidA + CMP | cytosol_0 | - | unknown gene | -
rxn09225_c0: rhamnosyltransferase I (LPS core biosynthesis) | kdo-phospho-heptosyl-phospho-heptosyl-heptosyl-kdo2-lipidA + dTDP-rhamnose -> inner core oligosaccharide lipid A + dTDP | cytosol_0 | - | unknown gene | -
rxn08618_c0: glucosyltransferase I (LPS core synthesis) | inner core oligosaccharide lipid A + UDP-glucose -> glucosyl-inner core oligosaccharide lipid A + UDP | cytosol_0 | 2.4.1.- | unknown gene | -
rxn08583_c0: galactosyltransferase I (LPS core synthesis) | glucosyl-inner core oligosaccharide lipid A + UDP-glucose -> UDP + galactosyl-glucosyl-inner core oligosaccharide lipid A | cytosol_0 | 2.4.1.- | unknown gene | -
rxn08619_c0: glucosyltransferase II (LPS core synthesis) | UDP-glucose + galactosyl-glucosyl-inner core oligosaccharide lipid A -> UDP + glucosyl-galactosyl-glucosyl-inner core oligosaccharide lipid A | cytosol_0 | 2.4.1.- | unknown gene | -
rxn08620_c0: glucosyltransferase III (LPS core synthesis) | UDP-glucose + glucosyl-galactosyl-glucosyl-inner core oligosaccharide lipid A -> UDP + glucosyl-glucosyl-galactosyl-glucosyl-inner core oligosaccharide lipid A | cytosol_0 | 2.4.1.- | unknown gene | -
rxn08713_c0: heptosyltransferase IV (LPS core synthesis) | ADP-L-glycero-D-manno-heptose + glucosyl-glucosyl-galactosyl-glucosyl-inner core oligosaccharide lipid A -> core oligosaccharide lipid A + ADP | cytosol_0 | 2.4.1.56 | unknown gene | -
EX_cpd00067_e0: EX H | H+ <-> H_b | extracellular_0 | - | - | -
rxn06673_c0: Acetyl-CoA:carbon-dioxide ligase (ADP-forming) | Carboxybiotin-carboxyl-carrier protein + Acetyl-CoA -> Holo-[carboxylase] + Malonyl-CoA | cytosol_0 | 6.4.1.2 | kb|g.27051.CDS.928 and kb|g.27051.CDS.2902 | -
rxn06672_c0: biotin-carboxyl-carrier-protein:carbon-dioxide ligase (ADP-forming) | ATP + Holo-[carboxylase] + H2CO3 <-> H+ + Phosphate + Carboxybiotin-carboxyl-carrier protein + ADP | cytosol_0 | 6.3.4.14 | kb|g.27051.CDS.1372 and kb|g.27051.CDS.1503 and unknown genes | -